Achromobacter xylosoxidans GCF_001707485.1 (cristalzucsd/Achromobacter_xylosoxidans): genome-scale metabolic model of Achromobacter xylosoxidans
File GCF_001707485.mat in the GitHub repository cristalzucsd/Achromobacter_xylosoxidans.

The model has 2148 reactions, 1783 metabolites and 1225 genes. Metabolites by compartment: cytoplasm 1019, periplasm 402, extracellular 362.
The model file names no subsystems; reactions are grouped by the subsystem or pathway that their identifiers have in BiGG, VMH, KEGG or MetaCyc, so a group may be only a fragment of its pathway.

Subsystems (reactions, genes):
- Exchange and demand reactions: 356, 0
- Transport, Inner Membrane: 271, 228
- Cofactor and Prosthetic Group Biosynthesis: 191, 161
- Alternate Carbon Metabolism: 172, 158
- Glycerophospholipid metabolism: 159, 32
- Nucleotide Salvage Pathway: 127, 61
- Cell Envelope Biosynthesis: 114, 69
- Transport, Outer Membrane Porin: 91, 37
- Inorganic Ion Transport and Metabolism: 80, 66
- Membrane Lipid Metabolism: 43, 44
- Lipopolysaccharide Biosynthesis / Recycling: 42, 35
- Transport: 40, 3
- Arginine and proline metabolism: 35, 32
- Murein Recycling: 32, 25
- Oxidative Phosphorylation: 31, 73
- Transport, Outer Membrane: 30, 14
- Purine and Pyrimidine Biosynthesis: 27, 22
- Tyrosine, Tryptophan, and Phenylalanine Metabolism: 22, 41
- Glycolysis / Gluconeogenesis: 19, 25
- Threonine and Lysine Metabolism: 19, 23
- Reactions with no subsystem: 19, 9
- Glycine and Serine Metabolism: 18, 33
- Methionine Metabolism: 18, 20
- Nitrogen metabolism: 17, 18
- Valine, leucine, and isoleucine metabolism: 16, 21
- Histidine metabolism: 14, 18
- Murein Biosynthesis: 14, 12
- Cysteine Metabolism: 13, 32
- Citric Acid Cycle: 11, 23
- Pentose phosphate pathway: 11, 11
- Pyruvate metabolism: 10, 14
- Alanine and Aspartate Metabolism: 9, 8
- Anaplerotic Reactions: 8, 12
- Folate Metabolism: 8, 19
- Metabolite Repair: 8, 2
- Methylglyoxal Metabolism: 6, 8
- Glutamate metabolism: 6, 12
- Intracellular demand: 6, 0
- Glyoxylate Metabolism: 5, 5
- Tyrosine metabolism: 4, 4
- Amino Acid Metabolism: 4, 0
- Valine, leucine and isoleucine degradation: 3, 7
- ROS Detoxification: 2, 6
- Alternate Carbon: 2, 1
- Biomass and maintenance functions: 2, 2
- Butanoate metabolism: 1, 2
- Nucleotides and nucleic acids: 1, 1
- Other Amino Acid Metabolism: 1, 4
- Cofactor and Prosthetic Group Metabolism: 1, 7
- Iron uptake and metabolism: 1, 1
- Benzoate degradation: 1, 10
- Terpenoid backbone biosynthesis: 1, 1
- Sulfite metabolism: 1, 2
- Glutathione metabolism: 1, 1
- Selenoamino acid metabolism: 1, 1
- Riboflavin metabolism: 1, 1
- Alternate Carbon and Nitrogen source, Amines and Polyamines Metabolism: 1, 1
- Glycine, serine and threonine metabolism: 1, 1

Biomass reaction E. coli biomass objective function (iML1515) - core - with 75.37 GAM estimate: 0.000714625 10-Formyltetrahydrofolate [cytoplasm] + 0.000714625 Pyridoxal 5'-phosphate [cytoplasm] + 0.000492846 Two disacharide linked murein units, tripeptide crosslinked tetrapeptide (A2pm->D-ala) (middle of chain) [periplasm] + 0.192098 L-Threonine [cytoplasm] + 0.000714625 Reduced glutathione [cytoplasm] + 0.000714625 Thiamine diphosphate [cytoplasm] + 0.000255337 Nickel [cytoplasm] + 0.000546247 Manganese [cytoplasm] + 2.24322e-05 Molybdopterin guanine dinucleotide [cytoplasm] + 0.000714625 Siroheme [cytoplasm] + 0.279582 L-Serine [cytoplasm] + 0.176177 CTP [cytoplasm] + 0.000894083 Acetyl-CoA [cytoplasm] + 0.237993 L-Arginine [cytoplasm] + 0.315858 L-Aspartate [cytoplasm] + 0.00109567 Two linked disacharide tripeptide murein units (uncrosslinked, middle of chain) [periplasm] + 0.000714625 5-Methyltetrahydrofolate [cytoplasm] + 0.00586762 Nicotinamide adenine dinucleotide [cytoplasm] + 0.00685773 Magnesium [cytoplasm] + 0.438244 L-Methionine [cytoplasm] + 0.010287 Ammonium [cytoplasm] + 0.000714625 Chorismate [cytoplasm] + 0.000269566 Zinc [cytoplasm] + 0.000714625 Ubiquinol-8 [cytoplasm] + 0.550902 L-Tyrosine [cytoplasm] + 0.0116256 L-Cysteine [cytoplasm] + 0.000714625 S-Adenosyl-L-methionine [cytoplasm] + 0.280834 L-Tryptophan [cytoplasm] + 0.111063 L-Lysine [cytoplasm] + 75.4606 ATP [cytoplasm] + 0.000714625 5,6,7,8-Tetrahydrofolate [cytoplasm] + 0.0197853 DTTP [cytoplasm] + 0.126409 Phosphatidylethanolamine (dihexadecanoyl, n-C16:0) [periplasm] + 0.0303372 Phosphatidylglycerol (dihexadecanoyl, n-C16:0) [periplasm] + 0.302691 Glycogen [cytoplasm] + 0.0417704 DCTP [cytoplasm] + 0.00842653 Cardiolipin (tetrahexadecanoyl, n-C16:0) [periplasm] + 0.000282021 Cardiolipin (tetraoctadec-11-enoyl, n-C18:1) [periplasm] + 0.00423127 Phosphatidylethanolamine (dioctadec-11-enoyl, n-C18:1) [periplasm] + 1.97629e-05 Co2+ [cytoplasm] + 0.0834495 UTP [cytoplasm] + 0.154303 Potassium [cytoplasm] + 0.00530832 Fe2+ [cytoplasm] + 0.0197611 DATP [cytoplasm] + 0.00143246 Nicotinamide adenine dinucleotide phosphate [cytoplasm] + 0.169985 L-Glutamate [cytoplasm] + 0.385286 L-Isoleucine [cytoplasm] + 0.000714625 Heme O [cytoplasm] + 0.00438347 Two linked disacharide tetrapeptide murein units (uncrosslinked, middle of chain) [periplasm] + 0.0839953 L-Glutamine [cytoplasm] + 0.00101551 Phosphatidylglycerol (dioctadec-11-enoyl, n-C18:1) [periplasm] + 0.00617235 Iron (Fe3+) [cytoplasm] + 2.24322e-05 Molybdopterin cytosine dinucleotide [cytoplasm] + 0.166992 L-Alanine [cytoplasm] + 0.537977 L-Phenylalanine [cytoplasm] + 0.000714625 5,10-Methylenetetrahydrofolate [cytoplasm] + 0.000560476 Copper [cytoplasm] + 0.000176253 Undecaprenyl diphosphate [cytoplasm] + 0.0152015 KDO(2)-lipid IV(A) [extracellular] + 70.457 H2O [cytoplasm] + 0.00411464 Calcium [cytoplasm] + 0.0813022 Glycine [cytoplasm] + 9.93425e-05 Malonyl CoA [cytoplasm] + 0.00443805 Two disacharide linked murein units, tetrapeptide corsslinked tetrapeptide (A2pm->D-ala) (middle of chain) [periplasm] + 0.00411464 Chloride [cytoplasm] + 0.00802618 Phosphatidylethanolamine (dihexadec-9enoyl, n-C16:1) [periplasm] + 0.00822014 L-Histidine [cytoplasm] + 2.05534e-05 [2Fe-2S] iron-sulfur cluster [cytoplasm] + 0.000714625 Riboflavin [cytoplasm] + 0.00192628 Phosphatidylglycerol (dihexadec-9-enoyl, n-C16:1) [periplasm] + 0.00342926 Sulfate [cytoplasm] + 0.106617 Putrescine [cytoplasm] + 0.17603 GTP [cytoplasm] + 6.4092e-06 Biotin [cytoplasm] + 0.000714625 Protoheme [cytoplasm] + 0.00107354 Nicotinamide adenine dinucleotide phosphate - reduced [cytoplasm] + 0.241178 L-Valine [cytoplasm] + 0.319096 L-Proline [cytoplasm] + 5.53361e-06 Molybdate [cytoplasm] + 0.000205534 [4Fe-4S] iron-sulfur cluster [cytoplasm] + 0.000144207 Nicotinamide adenine dinucleotide - reduced [cytoplasm] + 0.00184585 Coenzyme A [cytoplasm] + 0.192098 L-Asparagine [cytoplasm] + 0.315858 L-Leucine [cytoplasm] + 0.00054824 Three disacharide linked murein units (tetrapeptide crosslinked tetrapeptide (A2pm->D-ala) & tetrapeptide corsslinked tetrapeptide (A2pm->D-ala)) (middle of chain) [periplasm] + 0.0417354 DGTP [cytoplasm] + 0.000714625 Flavin adenine dinucleotide oxidized [cytoplasm] + 0.000314051 Succinyl-CoA [cytoplasm] + 0.000535079 Cardiolipin (tetrahexadec-9-enoyl, n-C16:1) [periplasm] => 75.3772 H+ [cytoplasm] + 75.3772 ADP [cytoplasm] + 75.3741 Phosphate [cytoplasm] + 0.642056 Diphosphate [cytoplasm]

Biomass reaction E. coli biomass objective function (iML1515) - WT - with 75.37 GAM estimate: 0.000223 10-Formyltetrahydrofolate [cytoplasm] + 0.000223 Pyridoxal 5'-phosphate [cytoplasm] + 0.000605 Two disacharide linked murein units, tripeptide crosslinked tetrapeptide (A2pm->D-ala) (middle of chain) [periplasm] + 0.246506 L-Threonine [cytoplasm] + 0.000223 Adenosylcobalamin [cytoplasm] + 0.000223 Reduced glutathione [cytoplasm] + 0.000223 Thiamine diphosphate [cytoplasm] + 0.000307 Nickel [cytoplasm] + 0.000658 Manganese [cytoplasm] + 7e-06 Molybdopterin guanine dinucleotide [cytoplasm] + 0.000223 Siroheme [cytoplasm] + 0.209684 L-Serine [cytoplasm] + 0.129799 CTP [cytoplasm] + 0.000279 Acetyl-CoA [cytoplasm] + 0.28742 L-Arginine [cytoplasm] + 0.234232 L-Aspartate [cytoplasm] + 0.001345 Two linked disacharide tripeptide murein units (uncrosslinked, middle of chain) [periplasm] + 0.000223 5-Methyltetrahydrofolate [cytoplasm] + 0.001787 Nicotinamide adenine dinucleotide [cytoplasm] + 0.008253 Magnesium [cytoplasm] + 0.149336 L-Methionine [cytoplasm] + 0.012379 Ammonium [cytoplasm] + 0.000223 Chorismate [cytoplasm] + 0.000324 Zinc [cytoplasm] + 0.000223 Ubiquinol-8 [cytoplasm] + 0.133993 L-Tyrosine [cytoplasm] + 0.088988 L-Cysteine [cytoplasm] + 0.000223 S-Adenosyl-L-methionine [cytoplasm] + 0.055234 L-Tryptophan [cytoplasm] + 0.333448 L-Lysine [cytoplasm] + 75.5522 ATP [cytoplasm] + 0.000223 5,6,7,8-Tetrahydrofolate [cytoplasm] + 0.024805 DTTP [cytoplasm] + 0.044164 Phosphatidylethanolamine (dihexadecanoyl, n-C16:0) [periplasm] + 0.010599 Phosphatidylglycerol (dihexadecanoyl, n-C16:0) [periplasm] + 0.154187 Glycogen [cytoplasm] + 0.025612 DCTP [cytoplasm] + 0.002944 Cardiolipin (tetrahexadecanoyl, n-C16:0) [periplasm] + 0.00118 Cardiolipin (tetraoctadec-11-enoyl, n-C18:1) [periplasm] + 0.008151 Core oligosaccharide lipid A [extracellular] + 0.017704 Phosphatidylethanolamine (dioctadec-11-enoyl, n-C18:1) [periplasm] + 2.4e-05 Co2+ [cytoplasm] + 0.140101 UTP [cytoplasm] + 0.18569 Potassium [cytoplasm] + 0.006388 Fe2+ [cytoplasm] + 0.024805 DATP [cytoplasm] + 0.000112 Nicotinamide adenine dinucleotide phosphate [cytoplasm] + 0.255712 L-Glutamate [cytoplasm] + 0.006744 Spermidine [cytoplasm] + 0.282306 L-Isoleucine [cytoplasm] + 0.000223 Heme O [cytoplasm] + 0.005381 Two linked disacharide tetrapeptide murein units (uncrosslinked, middle of chain) [periplasm] + 0.255712 L-Glutamine [cytoplasm] + 0.004249 Phosphatidylglycerol (dioctadec-11-enoyl, n-C18:1) [periplasm] + 0.007428 Iron (Fe3+) [cytoplasm] + 7e-06 Molybdopterin cytosine dinucleotide [cytoplasm] + 0.499149 L-Alanine [cytoplasm] + 0.180021 L-Phenylalanine [cytoplasm] + 0.000223 5,10-Methylenetetrahydrofolate [cytoplasm] + 0.000223 2-Demethylmenaquinol 8 [cytoplasm] + 0.000674 Copper [cytoplasm] + 3e-06 Lipoate (protein bound) [cytoplasm] + 5.5e-05 Undecaprenyl diphosphate [cytoplasm] + 70.0288 H2O [cytoplasm] + 0.004952 Calcium [cytoplasm] + 0.595297 Glycine [cytoplasm] + 3.1e-05 Malonyl CoA [cytoplasm] + 0.005448 Two disacharide linked murein units, tetrapeptide corsslinked tetrapeptide (A2pm->D-ala) (middle of chain) [periplasm] + 0.000223 Menaquinol 8 [cytoplasm] + 0.004952 Chloride [cytoplasm] + 0.03435 Phosphatidylethanolamine (dihexadec-9enoyl, n-C16:1) [periplasm] + 0.092056 L-Histidine [cytoplasm] + 2.5e-05 [2Fe-2S] iron-sulfur cluster [cytoplasm] + 0.000223 Riboflavin [cytoplasm] + 0.008244 Phosphatidylglycerol (dihexadec-9-enoyl, n-C16:1) [periplasm] + 0.004126 Sulfate [cytoplasm] + 0.03327 Putrescine [cytoplasm] + 0.209121 GTP [cytoplasm] + 2e-06 Biotin [cytoplasm] + 0.000223 Protoheme [cytoplasm] + 0.000335 Nicotinamide adenine dinucleotide phosphate - reduced [cytoplasm] + 0.411184 L-Valine [cytoplasm] + 0.214798 L-Proline [cytoplasm] + 7e-06 Molybdate [cytoplasm] + 0.000248 [4Fe-4S] iron-sulfur cluster [cytoplasm] + 4.5e-05 Nicotinamide adenine dinucleotide - reduced [cytoplasm] + 0.000168 Coenzyme A [cytoplasm] + 0.234232 L-Asparagine [cytoplasm] + 0.437778 L-Leucine [cytoplasm] + 0.000223 Enterochelin [cytoplasm] + 0.000673 Three disacharide linked murein units (tetrapeptide crosslinked tetrapeptide (A2pm->D-ala) & tetrapeptide corsslinked tetrapeptide (A2pm->D-ala)) (middle of chain) [periplasm] + 0.025612 DGTP [cytoplasm] + 0.000223 Flavin adenine dinucleotide oxidized [cytoplasm] + 9.8e-05 Succinyl-CoA [cytoplasm] + 0.00229 Cardiolipin (tetrahexadec-9-enoyl, n-C16:1) [periplasm] => 75.3772 H+ [cytoplasm] + 75.3772 ADP [cytoplasm] + 75.3732 Phosphate [cytoplasm] + 0.749831 Diphosphate [cytoplasm]